Path2Models BMID000000141643: Biosynthesis of type II polyketide products
Organism: Mycobacterium bovis (strain BCG / Tokyo 172 / ATCC 35737 / TMC 1019)
3 reactions.
The model assigns no subsystems; reactions are grouped by the KEGG pathway of their KEGG reaction, so a group may be only a fragment of its pathway. Arrows are two-way because the pipeline did not curate directions.

1. R06696 (MNXR60232_i)
   H2O + Dihydrokalafungin ⇌ dioxygen + 5-Deoxodihydrokalafungin  (intracellular)

2. R09308 (MNXR18772_i), EC 4.2.1.-
   H2O + (S)-DNPA ⇌ 2-((1R,3S),-1',9'-dihydroxy-1'-methyl-10'-oxo-3',4',5',10'-tetrahydro-1H-benzo[g]isochromen-3'-yl)acetate  (intracellular)

3. R09307 (MNXR18771_i)
   (S)-4-(3'-acetyl-5'-hydroxy-4'-oxo-1',4'-dihydronapthalen-2'-yl)-3-hydroxybutanoate ⇌ 2-((1R,3S),-1',9'-dihydroxy-1'-methyl-10'-oxo-3',4',5',10'-tetrahydro-1H-benzo[g]isochromen-3'-yl)acetate  (intracellular)